Transport [c, gm] in Saccharomyces cerevisiae S288C
Subsystem of The Consensus Genome-Scale Metabolic Model of Yeast (hongzhonglu/digital_cell_course), a genome-scale metabolic model of Saccharomyces cerevisiae S288C. It holds 6 reactions.

1. H2O transport, cytoplasm-Golgi membrane
   H2O [cytoplasm] ⇌ H2O [Golgi membrane]

2. phosphate transport, cytoplasm-Golgi membrane
   phosphate [cytoplasm] ⇌ phosphate [Golgi membrane]

3. H+ transport, cytoplasm-Golgi membrane
   H+ [cytoplasm] ⇌ H+ [Golgi membrane]

4. carbon dioxide transport, cytoplasm-Golgi membrane
   carbon dioxide [cytoplasm] ⇌ carbon dioxide [Golgi membrane]

5. ATP transport, cytoplasm-Golgi membrane
   ATP [cytoplasm] ⇌ ATP [Golgi membrane]

6. ADP transport, cytoplasm-Golgi membrane
   ADP [cytoplasm] ⇌ ADP [Golgi membrane]